Bile acid metabolism in Salmonella enterica subsp enterica serovar Agona str 65 H 72
Subsystem of AGORA2 Salmonella enterica subsp enterica serovar Agona str 65 H 72, a genome-scale metabolic model of Salmonella enterica subsp enterica serovar Agona str 65 H 72, version 2.01. It holds 3 reactions and 2 genes.

1. Glycodeoxycholate hydrolysis by bile salt hydrolase (EC 3.5.1.24), periplasmatic
   Glycodeoxycholic Acid + Water -> deoxycholic acid + Glycine + proton  (periplasm)

2. rxn03289
   3alpha,7alpha,12alpha,24-Tetrahydroxy-5beta-cholestanoyl-CoA + Nicotinamide adenine dinucleotide <-> 3alpha,7alpha,12alpha-trihydroxy-24-oxo-5beta-cholestan-26-oyl-CoA(4-) + proton + Nicotinamide adenine dinucleotide - reduced  (cytosol)
   Genes: SA65_RS17425 or SA65_RS26285

3. Taurodeoxycholate hydrolysis by bile salt hydrolase (EC 3.5.1.24), periplasmatic
   Water + Taurodeoxycholic acid -> deoxycholic acid + Taurine  (periplasm)

Genes: SA65_RS17425, SA65_RS26285